Oxidative Phosphorylation in an organism or community that the file does not name
Subsystem of model_Cparapsilosis_Clean (Jeong-Ih-Shin/polymicrobial-otitis-gem), a genome-scale metabolic model of an organism or community that the file does not name. It holds 7 reactions and 8 genes.

1. Diphosphate + H2O => 2 Orthophosphate (R00004__cyto), EC 3.6.1.1
   C00013_Diphosphate + C00001 => 2 C00009_Orthophosphate  (cytoplasmic)
   Genes: CPAR2_803510 or CPAR2_806200
   KEGG R00004

2. Orthophosphate (mito) + ADP (mito) + 3 H+ (cyto) => ATP (mito) + H2O (mito) + 3 H+ (mito) (T00485__cyto), EC 7.2.2.19, 7.1.2.1, 7.1.2.2
   C00008_ADP [mitochondria] + 3 C00080_H+ [cytoplasmic] + C00009_Orthophosphate [mitochondria] => C00002_ATP [mitochondria] + C00001 [mitochondria] + 3 C00080_H+ [mitochondria]
   Genes: CPAR2_502950 or CPAR2_402220 or CPAR2_503580

3. Diphosphate + H2O => 2 Orthophosphate (R00004__mito), EC 3.6.1.1
   C00001 + C00013_Diphosphate => 2 C00009_Orthophosphate  (mitochondria)
   Genes: CPAR2_806200 or CPAR2_803510
   KEGG R00004

4. Oxygen + 4 Ferrocytochrome c + 4 H+ => 4 Ferricytochrome c + 2 H2O (R00081__mito), EC 7.1.1.9
   4 C00126_Ferrocytochrome c [mitochondria] + C00007_Oxygen [mitochondria] + 6 C00080_H+ [mitochondria] => 2 C00001 [mitochondria] + 4 C00125_Ferricytochrome c [mitochondria] + 2 C00080_H+ [cytoplasmic]
   KEGG R00081

5. Ubiquinone-9 + NADH + 5 H+ (Mito) <=> Ubiquinol-9 + NAD+ 4 H+ (Cyto) (R11945__mito), EC 7.1.1.2
   5 C00080_H+ [mitochondria] + C01967_Ubiquinone-9 [mitochondria] + C00004_NADH [mitochondria] <=> C00003_NAD+ [mitochondria] + M8416_Ubiquinol-9 [mitochondria] + 4 C00080_H+ [cytoplasmic]
   Genes: CPAR2_103910
   KEGG R11945

6. Ubiquinone-9 + Succinate <=> Ubiquinol-9 + Fumarate (R02164__mito)
   C00042_Succinate + C01967_Ubiquinone-9 <=> C00122_Fumarate + M8416_Ubiquinol-9  (mitochondria)
   KEGG R02164

7. 1.5 H+ (mito) + 2 Ferricytochrome c (mito) + Ubiquinol-9 (mito) => Ubiquinone-9 (mito) + 1.5 H+ (cyto) + 2 Ferrocytochrome c (mito) (T02161__mito), EC 7.1.1.8
   1.5 C00080_H+ [mitochondria] + 2 C00125_Ferricytochrome c [mitochondria] + M8416_Ubiquinol-9 [mitochondria] => 2 C00126_Ferrocytochrome c [mitochondria] + 1.5 C00080_H+ [cytoplasmic] + C01967_Ubiquinone-9 [mitochondria]
   Genes: CPAR2_806050 or CPAR2_210070

Genes: CPAR2_502950, CPAR2_402220, CPAR2_503580, CPAR2_103910, CPAR2_806050, CPAR2_210070, CPAR2_803510, CPAR2_806200